# Styrene degradation - Listeria ivanovii subsp. ivanovii WSLC 3010
KEGG pathway lii00643
Organism: Listeria ivanovii subsp. ivanovii WSLC 3010 (Prokaryotes > Bacteria > Bacilli > Listeria)
Derived from the reference map by orthology, which does not show that the pathway is active here.
Class: Metabolism > Xenobiotics biodegradation and metabolism

## Reactions
- Lactoyl-CoA => (S)-Lactate. Lactoyl-CoA + Acetate <=> (S)-Lactate + Acetyl-CoA (R05508, EC 2.8.3.1). Catalysed by propionate CoA-transferase: JL52_11355.
- Acrylamide => Acrylic acid. Acrylic acid + Ammonia <=> Acrylamide + H2O (R05551, EC 3.5.1.4). Catalysed by amidase: JL52_02070, JL52_13275.
- 3-Vinylcatechol => 2-Hydroxy-6-oxoocta-2,4,7-trienoate. 3-Vinylcatechol + Oxygen <=> 2-Hydroxy-6-oxoocta-2,4,7-trienoate (R05404, EC 1.13.11.2). Catalysed by catechol 2,3-dioxygenase: JL52_03245.
- 2-Phenylacetamide => Phenylacetic acid. 2-Phenylacetamide + H2O <=> Phenylacetic acid + Ammonia (R02540, EC 3.5.1.4). Catalysed by amidase: JL52_02070, JL52_13275.
